m9-EX_glcn_e:7.44Context_Model (extrevaro/e-merlin): Nitrogen metabolism
Organism: Pseudomonas putida KT2440
9 reactions and 8 genes.
The model file names no subsystems; reactions are grouped by the subsystem or pathway that their identifiers have in BiGG, VMH, KEGG or MetaCyc, so a group may be only a fragment of its pathway.

1. Allantoinase (ALLTN), EC 3.5.2.5
   Allantoin + H2O => Allantoate + H+  (cytosol)
   Genes: PP_4286

2. Carbamate kinase (CBMKr), EC 2.7.2.2
   ATP C10H12N5O13P3 + CO2 + Ammonium <=> ADP C10H12N5O10P2 + Carbamoyl phosphate + 2 H+  (cytosol)
   Genes: PP_0999

3. Carboxylic acid dissociation (H2CO3D)
   CO2 + H2O <=> Carbonic acid  (cytosol)
   Genes: PP_0100

4. Nitric oxide dioxygenase (NODOx), EC 1.14.12.17
   2 Nitric oxide + 2 O2 + NADH => H+ + 2 Nitrate + NAD+  (cytosol)
   Genes: PP_0808

5. Nitrate reductase (NADH) (NITR), EC 1.7.1.1, 1.7.1.2
   H+ + Nitrate + NADH => H2O + Nitrite + NAD+  (cytosol)
   Genes: PP_1703

6. Nitric oxide dioxygenase (NODOy), EC 1.14.12.17
   2 Nitric oxide + 2 O2 + NADPH => H+ + 2 Nitrate + NADP+  (cytosol)
   Genes: PP_0808

7. Ureidoglycolate hydrolase (UGLYCH), EC 3.5.1.116, 3.5.3.19
   2 H+ + H2O + (-)-Ureidoglycolate => CO2 + Glyoxylate + 2 Ammonium  (cytosol)
   Genes: PP_4288

8. Agmatine deaminase (AGMDA), EC 3.5.3.12
   Agmatine + H2O => N-Carbamoylputrescine + H+ + Ammonium  (cytosol)
   Genes: PP_0266

9. N-carbamoylputrescine amidohydrolase (CBPAH)
   N-Carbamoylputrescine + 2 H+ + 2 H2O => Bicarbonate + Ammonium + Putrescine  (cytosol)
   Genes: PP_5340

Genes: PP_4286, PP_0999, PP_5340, PP_0100, PP_0808, PP_1703, PP_4288, PP_0266